161_or_mb1_mdr_rdr_dp_mb2_lib_bz_fix (JorgeAEP/JorgeEspejel_MasterThesis): Metabolite Repair
Organism: an organism or community that the file does not name
8 reactions and 2 genes.
The model file names no subsystems; reactions are grouped by the subsystem or pathway that their identifiers have in BiGG, VMH, KEGG or MetaCyc, so a group may be only a fragment of its pathway.

1. NADH hydratase
   H2O + NADH → (R)-NADHX  (cytosol)
   Genes: JKJGDJ_03644 (can also be spontaneous)

2. NADHX epimerase
   Adenosine 5'-(3-{5-[(2S)-5-carbamoyl-2-hydroxy-3,4-dihydropyridin-1-yl]-5-deoxy-?-D-ribofuranosyl} dihydrogen diphosphate) ⇌ (R)-NADHX  (cytosol)
   Genes: JKJGDJ_04945

3. NADH hydratase
   H2O + NADH → Adenosine 5'-(3-{5-[(2S)-5-carbamoyl-2-hydroxy-3,4-dihydropyridin-1-yl]-5-deoxy-?-D-ribofuranosyl} dihydrogen diphosphate)  (cytosol)
   Genes: JKJGDJ_03644 (can also be spontaneous)

4. NADHX dehydratase
   ADP + Adenosine 5'-(3-{5-[(2S)-5-carbamoyl-2-hydroxy-3,4-dihydropyridin-1-yl]-5-deoxy-?-D-ribofuranosyl} dihydrogen diphosphate) → AMP + H+ + NADH + Phosphate  (cytosol)
   Genes: JKJGDJ_04945

5. NADPH hydratase
   H2O + NADPH → (R)-NADPHX  (cytosol)
   Genes: JKJGDJ_03644 (can also be spontaneous)

6. NADPHX epimerase
   (R)-NADPHX ⇌ (S)-NADPHX  (cytosol)
   Genes: JKJGDJ_04945

7. NADPHX dehydratase
   ADP + (S)-NADPHX → AMP + H+ + NADPH + Phosphate  (cytosol)
   Genes: JKJGDJ_04945

8. NADPH hydratase
   H2O + NADPH → (S)-NADPHX  (cytosol)
   Genes: JKJGDJ_03644 (can also be spontaneous)

Genes: JKJGDJ_03644, JKJGDJ_04945